# Biosynthesis of secondary metabolites - Bacillus amyloliquefaciens TA208 (part 1 of 3)
KEGG pathway baz01110
Organism: Bacillus amyloliquefaciens TA208 (Prokaryotes > Bacteria > Bacilli > Bacillus)
Genes are placed on KEGG's reference pathway by orthology. The organism may not use every step.
Class: Pathway map

[Valine/isoleucine biosynthesis, pyruvate => valine / 2-oxobutanoate => isoleucine (module M00019, complete in this genome)]
1) Pyruvate <=> (S)-2-Acetolactate. (S)-2-Acetolactate + CO2 <=> 2 Pyruvate (R00226, EC 2.2.1.6). Catalysed by acetolactate synthase I/II/III large subunit: ilvB (BAMTA208_13900), alsS (BAMTA208_18240); acetolactate synthase I/III small subunit: ilvH (BAMTA208_13895).
2) (S)-2-Acetolactate <=> 3-Hydroxy-3-methyl-2-oxobutanoic acid (R05071, EC 1.1.1.86). Catalysed by ketol-acid reductoisomerase: ilvC (BAMTA208_13890).
3) 3-Hydroxy-3-methyl-2-oxobutanoic acid <=> (R)-2,3-Dihydroxy-3-methylbutanoate. (R)-2,3-Dihydroxy-3-methylbutanoate + NADP+ <=> 3-Hydroxy-3-methyl-2-oxobutanoic acid + NADPH + H+ (R04440, EC 1.1.1.86). Catalysed by ketol-acid reductoisomerase: ilvC.
  Alternative to steps 2-3: (S)-2-Acetolactate => (R)-2,3-Dihydroxy-3-methylbutanoate. (R)-2,3-Dihydroxy-3-methylbutanoate + NADP+ <=> (S)-2-Acetolactate + NADPH + H+ (R04439, EC 1.1.1.86). Catalysed by ketol-acid reductoisomerase: ilvC.
4) (R)-2,3-Dihydroxy-3-methylbutanoate <=> 3-Methyl-2-oxobutanoic acid. (R)-2,3-Dihydroxy-3-methylbutanoate <=> 3-Methyl-2-oxobutanoic acid + H2O (R04441, EC 4.2.1.9). Catalysed by dihydroxy-acid dehydratase: ilvD (BAMTA208_07065).
5) 3-Methyl-2-oxobutanoic acid <=> L-Valine. L-Valine + 2-Oxoglutarate <=> 3-Methyl-2-oxobutanoic acid + L-Glutamate (R01214, EC 2.6.1.42). Catalysed by branched-chain amino acid aminotransferase: ybgE (BAMTA208_01120), ilvK (BAMTA208_19500).
6) New starting compound: 2-Oxobutanoate <=> (S)-2-Aceto-2-hydroxybutanoate. Pyruvate + 2-Oxobutanoate <=> (S)-2-Aceto-2-hydroxybutanoate + CO2 (R08648, EC 2.2.1.6). Catalysed by acetolactate synthase I/II/III large subunit: ilvB, alsS; acetolactate synthase I/III small subunit: ilvH.
7) (S)-2-Aceto-2-hydroxybutanoate <=> (R)-3-Hydroxy-3-methyl-2-oxopentanoate (R05069, EC 1.1.1.86). Catalysed by ketol-acid reductoisomerase: ilvC.
8) (R)-3-Hydroxy-3-methyl-2-oxopentanoate <=> (R)-2,3-Dihydroxy-3-methylpentanoate. (R)-2,3-Dihydroxy-3-methylpentanoate + NADP+ <=> (R)-3-Hydroxy-3-methyl-2-oxopentanoate + NADPH + H+ (R05068, EC 1.1.1.86). Catalysed by ketol-acid reductoisomerase: ilvC.
9) (R)-2,3-Dihydroxy-3-methylpentanoate <=> (S)-3-Methyl-2-oxopentanoic acid. (R)-2,3-Dihydroxy-3-methylpentanoate <=> (S)-3-Methyl-2-oxopentanoic acid + H2O (R05070, EC 4.2.1.9). Catalysed by dihydroxy-acid dehydratase: ilvD.
10) (S)-3-Methyl-2-oxopentanoic acid <=> L-Isoleucine. L-Isoleucine + 2-Oxoglutarate <=> (S)-3-Methyl-2-oxopentanoic acid + L-Glutamate (R02199, EC 2.6.1.42). Catalysed by branched-chain amino acid aminotransferase: ybgE, ilvK.

[Histidine biosynthesis, PRPP => histidine (module M00026, complete in this genome)]
1) 5-Phospho-alpha-D-ribose 1-diphosphate <=> 1-(5-Phospho-D-ribosyl)-ATP. 1-(5-Phospho-D-ribosyl)-ATP + Diphosphate <=> ATP + 5-Phospho-alpha-D-ribose 1-diphosphate (R01071, EC 2.4.2.17). Catalysed by ATP phosphoribosyltransferase: hisG (BAMTA208_17705); ATP phosphoribosyltransferase regulatory subunit: hisZ (BAMTA208_17710).
2) 1-(5-Phospho-D-ribosyl)-ATP <=> Phosphoribosyl-AMP. 1-(5-Phospho-D-ribosyl)-ATP + H2O <=> Phosphoribosyl-AMP + Diphosphate (R04035, EC 3.6.1.31). Catalysed by phosphoribosyl-AMP cyclohydrolase / phosphoribosyl-ATP pyrophosphohydrolase: hisI (BAMTA208_17675).
3) Phosphoribosyl-AMP <=> 5-(5-Phospho-D-ribosylaminoformimino)-1-(5-phosphoribosyl)-imidazole-4-carboxamide. Phosphoribosyl-AMP + H2O <=> 5-(5-Phospho-D-ribosylaminoformimino)-1-(5-phosphoribosyl)-imidazole-4-carboxamide (R04037, EC 3.5.4.19). Catalysed by phosphoribosyl-AMP cyclohydrolase / phosphoribosyl-ATP pyrophosphohydrolase: hisI.
4) 5-(5-Phospho-D-ribosylaminoformimino)-1-(5-phosphoribosyl)-imidazole-4-carboxamide <=> N-(5'-Phospho-D-1'-ribulosylformimino)-5-amino-1-(5''-phospho-D-ribosyl)-4-imidazolecarboxamide (R04640, EC 5.3.1.16). Catalysed by phosphoribosylformimino-5-aminoimidazole carboxamide ribotide isomerase: hisA (BAMTA208_17685).
5) N-(5'-Phospho-D-1'-ribulosylformimino)-5-amino-1-(5''-phospho-D-ribosyl)-4-imidazolecarboxamide <=> D-erythro-1-(Imidazol-4-yl)glycerol 3-phosphate. N-(5'-Phospho-D-1'-ribulosylformimino)-5-amino-1-(5''-phospho-D-ribosyl)-4-imidazolecarboxamide + L-Glutamine <=> D-erythro-1-(Imidazol-4-yl)glycerol 3-phosphate + 1-(5'-Phosphoribosyl)-5-amino-4-imidazolecarboxamide + L-Glutamate (R04558, EC 4.3.2.10). Catalysed by imidazole glycerol-phosphate synthase subunit HisF: hisF (BAMTA208_17680); imidazole glycerol-phosphate synthase subunit HisH: hisH (BAMTA208_17690).
6) D-erythro-1-(Imidazol-4-yl)glycerol 3-phosphate <=> 3-(Imidazol-4-yl)-2-oxopropyl phosphate. D-erythro-1-(Imidazol-4-yl)glycerol 3-phosphate <=> 3-(Imidazol-4-yl)-2-oxopropyl phosphate + H2O (R03457, EC 4.2.1.19). Catalysed by imidazoleglycerol-phosphate dehydratase: hisB (BAMTA208_17695).
7) 3-(Imidazol-4-yl)-2-oxopropyl phosphate <=> L-Histidinol phosphate. L-Histidinol phosphate + 2-Oxoglutarate <=> 3-(Imidazol-4-yl)-2-oxopropyl phosphate + L-Glutamate (R03243, EC 2.6.1.9). Catalysed by histidinol-phosphate aminotransferase: hisC (BAMTA208_05655).
8) L-Histidinol phosphate <=> L-Histidinol. L-Histidinol phosphate + H2O <=> L-Histidinol + Orthophosphate (R03013, EC 3.1.3.15). Catalysed by histidinol-phosphatase (PHP family): hisJ (BAMTA208_14510).
9) L-Histidinol <=> L-Histidinal. L-Histidinol + NAD+ <=> L-Histidinal + NADH + H+ (R03012, EC 1.1.1.23). Catalysed by histidinol dehydrogenase: hisD (BAMTA208_17700).
10) L-Histidinal <=> L-Histidine. L-Histidinal + H2O + NAD+ <=> L-Histidine + NADH + H+ (R01163, EC 1.1.1.23). Catalysed by histidinol dehydrogenase: hisD.

[Riboflavin biosynthesis, plants and bacteria, GTP => riboflavin/FMN/FAD (module M00125, complete in this genome)]
1) GTP <=> 2,5-Diamino-6-(5-phospho-D-ribosylamino)pyrimidin-4(3H)-one. GTP + 4 H2O <=> Formate + 2,5-Diamino-6-(5-phospho-D-ribosylamino)pyrimidin-4(3H)-one + 2 Orthophosphate (R00425, EC 3.5.4.25). Catalysed by 3,4-dihydroxy 2-butanone 4-phosphate synthase / GTP cyclohydrolase II: ribAB (BAMTA208_05325).
2) 2,5-Diamino-6-(5-phospho-D-ribosylamino)pyrimidin-4(3H)-one <=> 5-Amino-6-(5'-phosphoribosylamino)uracil. 2,5-Diamino-6-(5-phospho-D-ribosylamino)pyrimidin-4(3H)-one + H2O <=> 5-Amino-6-(5'-phosphoribosylamino)uracil + Ammonia (R03459, EC 3.5.4.26). Catalysed by diaminohydroxyphosphoribosylaminopyrimidine deaminase / 5-amino-6-(5-phosphoribosylamino)uracil reductase: ribD (BAMTA208_05315).
3) 5-Amino-6-(5'-phosphoribosylamino)uracil <=> 5-Amino-6-(5'-phospho-D-ribitylamino)uracil. 5-Amino-6-(5'-phospho-D-ribitylamino)uracil + NADP+ <=> 5-Amino-6-(5'-phosphoribosylamino)uracil + NADPH + H+ (R03458, EC 1.1.1.193). Catalysed by diaminohydroxyphosphoribosylaminopyrimidine deaminase / 5-amino-6-(5-phosphoribosylamino)uracil reductase: ribD.
4) 5-Amino-6-(5'-phospho-D-ribitylamino)uracil <=> 5-Amino-6-(1-D-ribitylamino)uracil. 5-Amino-6-(5'-phospho-D-ribitylamino)uracil + H2O <=> 5-Amino-6-(1-D-ribitylamino)uracil + Orthophosphate (R07280, EC 3.1.3.104). Catalysed by 5-amino-6-(5-phospho-D-ribitylamino)uracil phosphatase: ycsE (BAMTA208_01880), yitU (BAMTA208_05180), ywtE (BAMTA208_18140).
5) New starting compound: D-Ribulose 5-phosphate <=> L-3,4-Dihydroxybutan-2-one 4-phosphate. D-Ribulose 5-phosphate <=> L-3,4-Dihydroxybutan-2-one 4-phosphate + Formate (R07281, EC 4.1.99.12). Catalysed by 3,4-dihydroxy 2-butanone 4-phosphate synthase / GTP cyclohydrolase II: ribAB.
6) 5-Amino-6-(1-D-ribitylamino)uracil + L-3,4-Dihydroxybutan-2-one 4-phosphate <=> 6,7-Dimethyl-8-(D-ribityl)lumazine. 5-Amino-6-(1-D-ribitylamino)uracil + L-3,4-Dihydroxybutan-2-one 4-phosphate <=> 6,7-Dimethyl-8-(D-ribityl)lumazine + 2 H2O + Orthophosphate (R04457, EC 2.5.1.78). Catalysed by 6,7-dimethyl-8-ribityllumazine synthase: ribH (BAMTA208_05330).
7) 6,7-Dimethyl-8-(D-ribityl)lumazine <=> Riboflavin. 2 6,7-Dimethyl-8-(D-ribityl)lumazine <=> Riboflavin + 5-Amino-6-(1-D-ribitylamino)uracil (R00066, EC 2.5.1.9). Catalysed by riboflavin synthase: ribE (BAMTA208_05320).
8) Riboflavin <=> FMN. ATP + Riboflavin <=> ADP + FMN (R00549, EC 2.7.1.26). Catalysed by riboflavin kinase / FMN adenylyltransferase: ribC (BAMTA208_08805).
9) FMN <=> FAD. ATP + FMN <=> Diphosphate + FAD (R00161, EC 2.7.7.2). Catalysed by riboflavin kinase / FMN adenylyltransferase: ribC.

[Menaquinone biosynthesis, chorismate (+ polyprenyl-PP) => menaquinol (module M00116, complete in this genome)]
1) Chorismate <=> Isochorismate (R01717, EC 5.4.4.2). Catalysed by isochorismate synthase: dhbC (BAMTA208_15895); menaquinone-specific isochorismate synthase: menF (BAMTA208_15090).
2) Isochorismate <=> 2-Succinyl-5-enolpyruvyl-6-hydroxy-3-cyclohexene-1-carboxylate. Isochorismate + 2-Oxoglutarate <=> 2-Succinyl-5-enolpyruvyl-6-hydroxy-3-cyclohexene-1-carboxylate + CO2 (R08165, EC 2.2.1.9). Catalysed by 2-succinyl-5-enolpyruvyl-6-hydroxy-3-cyclohexene-1-carboxylate synthase: menD (BAMTA208_15085).
3) 2-Succinyl-5-enolpyruvyl-6-hydroxy-3-cyclohexene-1-carboxylate <=> (1R,6R)-6-Hydroxy-2-succinylcyclohexa-2,4-diene-1-carboxylate. 2-Succinyl-5-enolpyruvyl-6-hydroxy-3-cyclohexene-1-carboxylate <=> (1R,6R)-6-Hydroxy-2-succinylcyclohexa-2,4-diene-1-carboxylate + Pyruvate (R08166, EC 4.2.99.20). Catalysed by 2-succinyl-6-hydroxy-2,4-cyclohexadiene-1-carboxylate synthase: ytxM (BAMTA208_15080).
4) (1R,6R)-6-Hydroxy-2-succinylcyclohexa-2,4-diene-1-carboxylate <=> 2-Succinylbenzoate. 2-Succinylbenzoate + H2O <=> (1R,6R)-6-Hydroxy-2-succinylcyclohexa-2,4-diene-1-carboxylate (R04031, EC 4.2.1.113). Catalysed by o-succinylbenzoate synthase: menC (BAMTA208_15065).
5) 2-Succinylbenzoate <=> 2-Succinylbenzoyl-CoA. ATP + 2-Succinylbenzoate + CoA <=> AMP + Diphosphate + 2-Succinylbenzoyl-CoA (R04030, EC 6.2.1.26). Catalysed by o-succinylbenzoate---CoA ligase: menE (BAMTA208_15070).
6) 2-Succinylbenzoyl-CoA <=> 1,4-Dihydroxy-2-naphthoyl-CoA. 2-Succinylbenzoyl-CoA <=> 1,4-Dihydroxy-2-naphthoyl-CoA + H2O (R07263, EC 4.1.3.36). Catalysed by naphthoate synthase: menB (BAMTA208_15075).
7) 1,4-Dihydroxy-2-naphthoyl-CoA <=> 1,4-Dihydroxy-2-naphthoate. 1,4-Dihydroxy-2-naphthoyl-CoA + H2O <=> 1,4-Dihydroxy-2-naphthoate + CoA (R07262, EC 3.1.2.28). Catalysed by 1,4-dihydroxy-2-naphthoyl-CoA hydrolase: yuxO (BAMTA208_15740).
8) 1,4-Dihydroxy-2-naphthoate + all-trans-Polyprenyl diphosphate <=> Demethylmenaquinol. all-trans-Polyprenyl diphosphate + 1,4-Dihydroxy-2-naphthoate <=> Demethylmenaquinol + Diphosphate + CO2 (R10757, EC 2.5.1.74). Catalysed by 1,4-dihydroxy-2-naphthoate polyprenyltransferase: menA (BAMTA208_19470).
9) Demethylmenaquinol <=> Menaquinol. Demethylmenaquinol + S-Adenosyl-L-methionine <=> Menaquinol + S-Adenosyl-L-homocysteine (R09736, EC 2.1.1.163). Catalysed by demethylmenaquinone methyltransferase / 2-methoxy-6-polyprenyl-1,4-benzoquinol methylase: menH (BAMTA208_05590).

[C5 isoprenoid biosynthesis, non-mevalonate pathway (module M00096, complete in this genome)]
1) D-Glyceraldehyde 3-phosphate + Pyruvate <=> 1-Deoxy-D-xylulose 5-phosphate. Pyruvate + D-Glyceraldehyde 3-phosphate <=> 1-Deoxy-D-xylulose 5-phosphate + CO2 (R05636, EC 2.2.1.7). Catalysed by 1-deoxy-D-xylulose-5-phosphate synthase: dxs (BAMTA208_12480).
2) 1-Deoxy-D-xylulose 5-phosphate <=> 2-C-Methyl-D-erythritol 4-phosphate. 2-C-Methyl-D-erythritol 4-phosphate + NADP+ <=> 1-Deoxy-D-xylulose 5-phosphate + NADPH + H+ (R05688, EC 1.1.1.267). Catalysed by 1-deoxy-D-xylulose-5-phosphate reductoisomerase: dxr (BAMTA208_08865).
3) 2-C-Methyl-D-erythritol 4-phosphate <=> 4-(Cytidine 5'-diphospho)-2-C-methyl-D-erythritol. 2-C-Methyl-D-erythritol 4-phosphate + CTP <=> 4-(Cytidine 5'-diphospho)-2-C-methyl-D-erythritol + Diphosphate (R05633, EC 2.7.7.60). Catalysed by 2-C-methyl-D-erythritol 4-phosphate cytidylyltransferase: ispD (BAMTA208_00455).
4) 4-(Cytidine 5'-diphospho)-2-C-methyl-D-erythritol <=> 2-Phospho-4-(cytidine 5'-diphospho)-2-C-methyl-D-erythritol. 4-(Cytidine 5'-diphospho)-2-C-methyl-D-erythritol + ATP <=> 2-Phospho-4-(cytidine 5'-diphospho)-2-C-methyl-D-erythritol + ADP (R05634, EC 2.7.1.148). Catalysed by 4-diphosphocytidyl-2-C-methyl-D-erythritol kinase: ipk (BAMTA208_00235).
5) 2-Phospho-4-(cytidine 5'-diphospho)-2-C-methyl-D-erythritol <=> 2-C-Methyl-D-erythritol 2,4-cyclodiphosphate. 2-Phospho-4-(cytidine 5'-diphospho)-2-C-methyl-D-erythritol <=> 2-C-Methyl-D-erythritol 2,4-cyclodiphosphate + CMP (R05637, EC 4.6.1.12). Catalysed by 2-C-methyl-D-erythritol 2,4-cyclodiphosphate synthase: ispF (BAMTA208_00460).
6) 2-C-Methyl-D-erythritol 2,4-cyclodiphosphate <=> 1-Hydroxy-2-methyl-2-butenyl 4-diphosphate. 2-C-Methyl-D-erythritol 2,4-cyclodiphosphate + 2 Reduced ferredoxin <=> 1-Hydroxy-2-methyl-2-butenyl 4-diphosphate + H2O + 2 Oxidized ferredoxin (R08689, EC 1.17.7.1). Catalysed by (E)-4-hydroxy-3-methylbut-2-enyl-diphosphate synthase: ispG (BAMTA208_12865). Alternatively: 1-Hydroxy-2-methyl-2-butenyl 4-diphosphate + H2O + Oxidized flavodoxin <=> 2-C-Methyl-D-erythritol 2,4-cyclodiphosphate + Reduced flavodoxin (R10859, EC 1.17.7.3). Catalysed by (E)-4-hydroxy-3-methylbut-2-enyl-diphosphate synthase: ispG.
7) 1-Hydroxy-2-methyl-2-butenyl 4-diphosphate <=> Isopentenyl diphosphate. 1-Hydroxy-2-methyl-2-butenyl 4-diphosphate + 2 Reduced ferredoxin + 2 H+ <=> Isopentenyl diphosphate + 2 Oxidized ferredoxin + H2O (R05884, EC 1.17.7.4). Catalysed by 4-hydroxy-3-methylbut-2-en-1-yl diphosphate reductase: ispH (BAMTA208_12910).
8) Isopentenyl diphosphate <=> Dimethylallyl diphosphate (R01123, EC 5.3.3.2). Catalysed by isopentenyl-diphosphate Delta-isomerase: fni (BAMTA208_05525).

[Siroheme biosynthesis, glutamyl-tRNA => siroheme (module M00846, complete in this genome)]
1) L-Glutamyl-tRNA(Glu) <=> (S)-4-Amino-5-oxopentanoate. L-Glutamyl-tRNA(Glu) + NADPH + H+ <=> (S)-4-Amino-5-oxopentanoate + tRNA(Glu) + NADP+ (R04109, EC 1.2.1.70). Catalysed by glutamyl-tRNA reductase: hemA (BAMTA208_13825).
2) (S)-4-Amino-5-oxopentanoate <=> 5-Aminolevulinate. 5-Aminolevulinate <=> (S)-4-Amino-5-oxopentanoate (R02272, EC 5.4.3.8). Catalysed by glutamate-1-semialdehyde 2,1-aminomutase: gsaB (BAMTA208_04010), hemL (BAMTA208_13800).
3) 5-Aminolevulinate <=> Porphobilinogen. 2 5-Aminolevulinate <=> Porphobilinogen + 2 H2O (R00036, EC 4.2.1.24). Catalysed by porphobilinogen synthase: hemB (BAMTA208_13805).
4) Porphobilinogen <=> Hydroxymethylbilane. 4 Porphobilinogen + H2O <=> Hydroxymethylbilane + 4 Ammonia (R00084, EC 2.5.1.61). Catalysed by hydroxymethylbilane synthase: hemC (BAMTA208_13815).
5) Hydroxymethylbilane <=> Uroporphyrinogen III. Hydroxymethylbilane <=> Uroporphyrinogen III + H2O (R03165, EC 4.2.1.75). Catalysed by uroporphyrinogen-III synthase: hemD (BAMTA208_11025), hemD3 (BAMTA208_13810); uroporphyrinogen III methyltransferase / synthase: nasF (BAMTA208_01495).
6) Uroporphyrinogen III <=> Precorrin 2. 2 S-Adenosyl-L-methionine + Uroporphyrinogen III <=> 2 S-Adenosyl-L-homocysteine + Precorrin 2 (R03194, EC 2.1.1.107). Catalysed by uroporphyrin-III C-methyltransferase: sumT (BAMTA208_09345); uroporphyrinogen III methyltransferase / synthase: nasF.
7) Precorrin 2 <=> Sirohydrochlorin. Precorrin 2 + NAD+ <=> Sirohydrochlorin + NADH + H+ (R03947, EC 1.3.1.76). Catalysed by precorrin-2 dehydrogenase: sirC (BAMTA208_09335).
8) Sirohydrochlorin <=> Siroheme. Siroheme + 2 H+ <=> Fe2+ + Sirohydrochlorin (R02864, EC 4.99.1.4). Catalysed by sirohydrochlorin ferrochelatase: sirB (BAMTA208_09340).

[Shikimate pathway, phosphoenolpyruvate + erythrose-4P => chorismate (module M00022, complete in this genome)]
1) Phosphoenolpyruvate + D-Erythrose 4-phosphate <=> 2-Dehydro-3-deoxy-D-arabino-heptonate 7-phosphate. Phosphoenolpyruvate + D-Erythrose 4-phosphate + H2O <=> 2-Dehydro-3-deoxy-D-arabino-heptonate 7-phosphate + Orthophosphate (R01826, EC 2.5.1.54). Catalysed by 3-deoxy-7-phosphoheptulonate synthase / chorismate mutase: aroA (BAMTA208_14635).
2) 2-Dehydro-3-deoxy-D-arabino-heptonate 7-phosphate <=> 3-Dehydroquinate. 2-Dehydro-3-deoxy-D-arabino-heptonate 7-phosphate <=> 3-Dehydroquinate + Orthophosphate (R03083, EC 4.2.3.4). Catalysed by 3-dehydroquinate synthase: aroB (BAMTA208_05615).
3) 3-Dehydroquinate <=> 3-Dehydroshikimate. 3-Dehydroquinate <=> 3-Dehydroshikimate + H2O (R03084, EC 4.2.1.10). Catalysed by 3-dehydroquinate dehydratase I: aroC (BAMTA208_03585).
4) 3-Dehydroshikimate <=> Shikimate. Shikimate + NADP+ <=> 3-Dehydroshikimate + NADPH + H+ (R02413, EC 1.1.1.25). Catalysed by shikimate dehydrogenase: aroD (BAMTA208_13165).
5) Shikimate <=> Shikimate 3-phosphate. ATP + Shikimate <=> ADP + Shikimate 3-phosphate (R02412, EC 2.7.1.71). Catalysed by shikimate kinase: aroK (BAMTA208_01455).
6) Shikimate 3-phosphate <=> 5-O-(1-Carboxyvinyl)-3-phosphoshikimate. Phosphoenolpyruvate + Shikimate 3-phosphate <=> Orthophosphate + 5-O-(1-Carboxyvinyl)-3-phosphoshikimate (R03460, EC 2.5.1.19). Catalysed by 3-phosphoshikimate 1-carboxyvinyltransferase: aroE (BAMTA208_05665).
7) 5-O-(1-Carboxyvinyl)-3-phosphoshikimate <=> Chorismate. 5-O-(1-Carboxyvinyl)-3-phosphoshikimate <=> Chorismate + Orthophosphate (R01714, EC 4.2.3.5). Catalysed by chorismate synthase: aroF (BAMTA208_05610).

[Threonine biosynthesis, aspartate => homoserine => threonine (module M00018, complete in this genome)]
1) L-Aspartate <=> 4-Phospho-L-aspartate. ATP + L-Aspartate <=> ADP + 4-Phospho-L-aspartate (R00480, EC 2.7.2.4). Catalysed by aspartate kinase: yclM (BAMTA208_01760), dapG (BAMTA208_08760), lysC (BAMTA208_13985).
2) 4-Phospho-L-aspartate <=> L-Aspartate 4-semialdehyde. L-Aspartate 4-semialdehyde + Orthophosphate + NADP+ <=> 4-Phospho-L-aspartate + NADPH + H+ (R02291, EC 1.2.1.11). Catalysed by aspartate-semialdehyde dehydrogenase: asd (BAMTA208_08765).
3) L-Aspartate 4-semialdehyde <=> L-Homoserine. L-Homoserine + NAD+ <=> L-Aspartate 4-semialdehyde + NADH + H+ (R01773, EC 1.1.1.3). Catalysed by homoserine dehydrogenase: hom (BAMTA208_16335). Alternatively: L-Homoserine + NADP+ <=> L-Aspartate 4-semialdehyde + NADPH + H+ (R01775, EC 1.1.1.3). Catalysed by homoserine dehydrogenase: hom.
4) L-Homoserine <=> O-Phospho-L-homoserine. ATP + L-Homoserine <=> ADP + O-Phospho-L-homoserine (R01771, EC 2.7.1.39). Catalysed by homoserine kinase: thrB (BAMTA208_16325).
5) O-Phospho-L-homoserine <=> L-Threonine. O-Phospho-L-homoserine + H2O <=> L-Threonine + Orthophosphate (R01466, EC 4.2.3.1). Catalysed by threonine synthase: thrC (BAMTA208_16330).

[Bacilysin biosynthesis, prephenate => bacilysin (module M00787, complete in this genome)]
1) Prephenate <=> 3-[(4R)-4-Hydroxycyclohexa-1,5-dien-1-yl]-2-oxopropanoate. Prephenate <=> 3-[(4R)-4-Hydroxycyclohexa-1,5-dien-1-yl]-2-oxopropanoate + CO2 (R10934, EC 4.1.1.100). Catalysed by prephenate decarboxylase: bacA (BAMTA208_19100).
2) 3-[(4R)-4-Hydroxycyclohexa-1,5-dien-1-yl]-2-oxopropanoate <=> 3-[(1E,4R)-4-Hydroxycyclohex-2-en-1-ylidene]-2-oxopropanoate (R11065, EC 5.3.3.19). Catalysed by 3-[(4R)-4-hydroxycyclohexa-1,5-dien-1-yl]-2-oxopropanoate isomerase: bacB (BAMTA208_19095).
3) 3-[(1E,4R)-4-Hydroxycyclohex-2-en-1-ylidene]-2-oxopropanoate => (3E)-3-[(1R,5R,6S)-5-Hydroxy-7-oxabicyclo[4.1.0]heptan-2-ylidene]-2-oxopropanoate. Reaction R11066. No gene is listed for this step.
4) (3E)-3-[(1R,5R,6S)-5-Hydroxy-7-oxabicyclo[4.1.0]heptan-2-ylidene]-2-oxopropanoate <=> 3-[(1R,2S,5R,6S)-5-Hydroxy-7-oxabicyclo[4.1.0]heptan-2-yl]-2-oxopropanoate. (3E)-3-[(1R,5R,6S)-5-Hydroxy-7-oxabicyclo[4.1.0]heptan-2-ylidene]-2-oxopropanoate + NADH + H+ <=> 3-[(1R,2S,5R,6S)-5-Hydroxy-7-oxabicyclo[4.1.0]heptan-2-yl]-2-oxopropanoate + NAD+ (R11067). Catalysed by bacilysin biosynthesis oxidoreductase BacG: ywfH (BAMTA208_19070).
5) 3-[(1R,2S,5R,6S)-5-Hydroxy-7-oxabicyclo[4.1.0]heptan-2-yl]-2-oxopropanoate <=> L-Dihydroanticapsin. 3-[(1R,2S,5R,6S)-5-Hydroxy-7-oxabicyclo[4.1.0]heptan-2-yl]-2-oxopropanoate + L-Phenylalanine <=> L-Dihydroanticapsin + Phenylpyruvate (R11068). Catalysed by bacilysin biosynthesis transaminase BacF: bacF (BAMTA208_19075).
6) L-Dihydroanticapsin <=> L-Anticapsin. L-Dihydroanticapsin + NAD+ <=> L-Anticapsin + NADH + H+ (R10917, EC 1.1.1.385). Catalysed by dihydroanticapsin dehydrogenase: bacC (BAMTA208_19090).
7) L-Anticapsin <=> Bacilysin. L-Anticapsin + L-Alanine + ATP <=> Bacilysin + Orthophosphate + ADP (R11064, EC 6.3.2.49). Catalysed by L-alanine-L-anticapsin ligase: bacD (BAMTA208_19085).

[Pantothenate biosynthesis, valine/L-aspartate => pantothenate (module M00119, complete in this genome)]
1) L-Valine <=> 3-Methyl-2-oxobutanoic acid. Reaction R01214 (ybgE, ilvK), as in step 5 of module M00019.
2) 3-Methyl-2-oxobutanoic acid <=> 2-Dehydropantoate. 5,10-Methylenetetrahydrofolate + 3-Methyl-2-oxobutanoic acid + H2O <=> Tetrahydrofolate + 2-Dehydropantoate (R01226, EC 2.1.2.11). Catalysed by 3-methyl-2-oxobutanoate hydroxymethyltransferase: panB (BAMTA208_05755).
3) 2-Dehydropantoate <=> (R)-Pantoate. (R)-Pantoate + NADP+ <=> 2-Dehydropantoate + NADPH + H+ (R02472, EC 1.1.1.169). Catalysed by 2-dehydropantoate 2-reductase: ylbQ (BAMTA208_09595), panE (BAMTA208_09930), apbA (BAMTA208_11220).
4) New starting compound: L-Aspartate <=> beta-Alanine. L-Aspartate <=> beta-Alanine + CO2 (R00489, EC 4.1.1.11). Catalysed by aspartate 1-decarboxylase: panD (BAMTA208_05765).
5) (R)-Pantoate + beta-Alanine <=> Pantothenate. ATP + (R)-Pantoate + beta-Alanine <=> AMP + Diphosphate + Pantothenate (R02473, EC 6.3.2.1). Catalysed by pantoate--beta-alanine ligase: panC (BAMTA208_05760).

[Leucine biosynthesis, 2-oxoisovalerate => 2-oxoisocaproate (module M00432, complete in this genome)]
1) 3-Methyl-2-oxobutanoic acid + Acetyl-CoA <=> alpha-Isopropylmalate. alpha-Isopropylmalate + CoA <=> Acetyl-CoA + 3-Methyl-2-oxobutanoic acid + H2O (R01213, EC 2.3.3.13). Catalysed by 2-isopropylmalate synthase: leuA (BAMTA208_13885).
2) alpha-Isopropylmalate <=> (2R,3S)-3-Isopropylmalate. alpha-Isopropylmalate <=> 2-Isopropylmaleate + H2O (R03968, EC 4.2.1.33). Catalysed by 3-isopropylmalate/(R)-2-methylmalate dehydratase large subunit: leuC (BAMTA208_13875); 3-isopropylmalate/(R)-2-methylmalate dehydratase small subunit: leuD (BAMTA208_13870). Then: (2R,3S)-3-Isopropylmalate <=> 2-Isopropylmaleate + H2O (R04001, EC 4.2.1.33). Catalysed by 3-isopropylmalate/(R)-2-methylmalate dehydratase large subunit: leuC; 3-isopropylmalate/(R)-2-methylmalate dehydratase small subunit: leuD.
3) (2R,3S)-3-Isopropylmalate => 4-Methyl-2-oxopentanoate. (2R,3S)-3-Isopropylmalate + NAD+ <=> (2S)-2-Isopropyl-3-oxosuccinate + NADH + H+ (R04426, EC 1.1.1.85). Catalysed by 3-isopropylmalate dehydrogenase: leuB (BAMTA208_13880). Then: 4-Methyl-2-oxopentanoate + CO2 <=> (2S)-2-Isopropyl-3-oxosuccinate (R01652). Non-enzymatic.

[dTDP-L-Rha biosynthesis, Glc-1P => dTDP-L-Rha (module M00793, complete in this genome)]
1) D-Glucose 1-phosphate <=> dTDP-glucose. dTTP + D-Glucose 1-phosphate <=> Diphosphate + dTDP-glucose (R02328, EC 2.7.7.24). Catalysed by glucose-1-phosphate thymidylyltransferase: spsI (BAMTA208_19160).
2) dTDP-glucose <=> dTDP-4-oxo-6-deoxy-D-glucose. dTDP-glucose <=> dTDP-4-oxo-6-deoxy-D-glucose + H2O (R06513, EC 4.2.1.46). Catalysed by dTDP-glucose 4,6-dehydratase: spsJ (BAMTA208_19155).
3) dTDP-4-oxo-6-deoxy-D-glucose <=> dTDP-4-dehydro-beta-L-rhamnose (R06514, EC 5.1.3.13). Catalysed by dTDP-4-dehydrorhamnose 3,5-epimerase: spsL (BAMTA208_19145).
4) dTDP-4-dehydro-beta-L-rhamnose <=> dTDP-L-rhamnose. dTDP-L-rhamnose + NADP+ <=> dTDP-4-dehydro-beta-L-rhamnose + NADPH + H+ (R02777, EC 1.1.1.133). Catalysed by dTDP-4-dehydrorhamnose reductase: spsK (BAMTA208_19150).

[C10-C20 isoprenoid biosynthesis, bacteria (module M00364, complete in this genome)]
1) Dimethylallyl diphosphate + Isopentenyl diphosphate <=> Geranyl diphosphate. Dimethylallyl diphosphate + Isopentenyl diphosphate <=> Diphosphate + Geranyl diphosphate (R01658, EC 2.5.1.1). Catalysed by geranylgeranyl diphosphate synthase, type II: ispA3 (BAMTA208_12485).
2) Geranyl diphosphate + Isopentenyl diphosphate <=> trans,trans-Farnesyl diphosphate. Geranyl diphosphate + Isopentenyl diphosphate <=> Diphosphate + trans,trans-Farnesyl diphosphate (R02003, EC 2.5.1.10). Catalysed by geranylgeranyl diphosphate synthase, type II: ispA3.
3) trans,trans-Farnesyl diphosphate + Isopentenyl diphosphate <=> Geranylgeranyl diphosphate. trans,trans-Farnesyl diphosphate + Isopentenyl diphosphate <=> Diphosphate + Geranylgeranyl diphosphate (R02061, EC 2.5.1.29). Catalysed by geranylgeranyl diphosphate synthase, type II: ispA3.

[Cysteine biosynthesis, serine => cysteine (module M00021, complete in this genome)]
1) L-Serine <=> O-Acetyl-L-serine. L-Serine + Acetyl-CoA <=> O-Acetyl-L-serine + CoA (R00586, EC 2.3.1.30). Catalysed by serine O-acetyltransferase: cysE (BAMTA208_00470).
2) O-Acetyl-L-serine + Hydrogen sulfide <=> L-Cysteine. O-Acetyl-L-serine + Hydrogen sulfide <=> L-Cysteine + Acetate (R00897, EC 2.5.1.47). Catalysed by cysteine synthase: cysK (BAMTA208_00370), ytkP (BAMTA208_14735).

[Heme biosynthesis, plants and bacteria, glutamate => heme (module M00121, partly present)]
1) L-Glutamate <=> L-Glutamyl-tRNA(Glu). Reaction R05578. No gene is listed for this step.
2) L-Glutamyl-tRNA(Glu) <=> (S)-4-Amino-5-oxopentanoate. Reaction R04109 (hemA), as in step 1 of module M00846.
3) (S)-4-Amino-5-oxopentanoate <=> 5-Aminolevulinate. Reaction R02272 (gsaB, hemL), as in step 2 of module M00846.
4) 5-Aminolevulinate <=> Porphobilinogen. Reaction R00036 (hemB), as in step 3 of module M00846.
5) Porphobilinogen <=> Hydroxymethylbilane. Reaction R00084 (hemC), as in step 4 of module M00846.
6) Hydroxymethylbilane <=> Uroporphyrinogen III. Reaction R03165 (hemD, hemD3, nasF), as in step 5 of module M00846.
7) Uroporphyrinogen III <=> Coproporphyrinogen III. Uroporphyrinogen III <=> Coproporphyrinogen III + 4 CO2 (R03197, EC 4.1.1.37). Catalysed by uroporphyrinogen decarboxylase: hemE (BAMTA208_04755).
8) Coproporphyrinogen III <=> Protoporphyrinogen IX. Coproporphyrinogen III + 2 S-Adenosyl-L-methionine <=> Protoporphyrinogen IX + 2 CO2 + 2 L-Methionine + 2 5'-Deoxyadenosine (R06895, EC 1.3.98.3). Catalysed by oxygen-independent coproporphyrinogen III oxidase: hemZ (BAMTA208_04605), hemN (BAMTA208_13080).
9) Protoporphyrinogen IX <=> Protoporphyrin. Protoporphyrinogen IX + 3 Oxygen <=> Protoporphyrin + 3 Hydrogen peroxide (R03222, EC 1.3.3.4). Catalysed by protoporphyrinogen/coproporphyrinogen III oxidase: hemY (BAMTA208_04765).
10) Protoporphyrin <=> Heme. Protoporphyrin + Fe2+ <=> Heme + 2 H+ (R00310, EC 4.98.1.1). Catalysed by protoporphyrin/coproporphyrin ferrochelatase: hemH (BAMTA208_04760).

[Lysine biosynthesis, DAP aminotransferase pathway, aspartate => lysine (module M00527, partly present)]
1) L-Aspartate <=> 4-Phospho-L-aspartate. Reaction R00480 (yclM, dapG, lysC), as in step 1 of module M00018.
2) 4-Phospho-L-aspartate <=> L-Aspartate 4-semialdehyde. Reaction R02291 (asd), as in step 2 of module M00018.
3) L-Aspartate 4-semialdehyde <=> (2S,4S)-4-Hydroxy-2,3,4,5-tetrahydrodipicolinate. L-Aspartate 4-semialdehyde + Pyruvate <=> (2S,4S)-4-Hydroxy-2,3,4,5-tetrahydrodipicolinate + H2O (R10147, EC 4.3.3.7). Catalysed by 4-hydroxy-tetrahydrodipicolinate synthase: dapA (BAMTA208_08755).
